A KEGG organism pathway
Organism: Neorickettsia helminthoeca (Prokaryotes > Bacteria > Alphaproteobacteria > Neorickettsia)
The steps and any description are KEGG's general ones. This genome's genes are matched to them by orthology.
Only part of this genome's gene assignments is listed here.

[Reaction sequence 1]
1. Oxaloacetate + Acetyl-CoA => Citrate. Citrate + CoA <=> Acetyl-CoA + H2O + Oxaloacetate (R00351, EC 2.3.3.1). Catalysed by citrate synthase: NHE_0691.
2. Citrate => Isocitrate. Citrate <=> cis-Aconitate + H2O (R01325, EC 4.2.1.3). Catalysed by aconitate hydratase A / 2-methylisocitrate dehydratase: acnA (NHE_0577). Then: Isocitrate <=> cis-Aconitate + H2O (R01900, EC 4.2.1.3). Catalysed by aconitate hydratase A / 2-methylisocitrate dehydratase: acnA. Alternatively: Citrate <=> Isocitrate (R01324, EC 4.2.1.3). Catalysed by aconitate hydratase A / 2-methylisocitrate dehydratase: acnA.
3. Isocitrate => 2-Oxoglutarate. Isocitrate + NADP+ <=> Oxalosuccinate + NADPH + H+ (R01899, EC 1.1.1.42). Catalysed by isocitrate dehydrogenase: icd (NHE_0156). Then: Oxalosuccinate <=> 2-Oxoglutarate + CO2 (R00268, EC 1.1.1.42). Catalysed by isocitrate dehydrogenase: icd. Alternatively: Isocitrate + NADP+ <=> 2-Oxoglutarate + CO2 + NADPH + H+ (R00267, EC 1.1.1.42). Catalysed by isocitrate dehydrogenase: icd.

[Further reactions]
* N-Acetyl-L-glutamate 5-semialdehyde => N-Acetylornithine. N-Acetylornithine + 2-Oxoglutarate <=> N-Acetyl-L-glutamate 5-semialdehyde + L-Glutamate (R02283, EC 2.6.1.11). Catalysed by acetylornithine/N-succinyldiaminopimelate aminotransferase: NHE_0810.
* L-Aspartate => 4-Phospho-L-aspartate. ATP + L-Aspartate <=> ADP + 4-Phospho-L-aspartate (R00480, EC 2.7.2.4). Catalysed by aspartate kinase: NHE_0059.
* 4-Phospho-L-aspartate => L-Aspartate 4-semialdehyde. L-Aspartate 4-semialdehyde + Orthophosphate + NADP+ <=> 4-Phospho-L-aspartate + NADPH + H+ (R02291, EC 1.2.1.11). Catalysed by aspartate-semialdehyde dehydrogenase: asd (NHE_0243).
* Links 2-Oxoglutarate + L-Phenylalanine and L-Glutamate + Phenylpyruvate. L-Phenylalanine + 2-Oxoglutarate <=> Phenylpyruvate + L-Glutamate (R00694, EC 2.6.1.1). Catalysed by aspartate aminotransferase: NHE_0720.
* Links 2-Oxoglutarate + L-Tyrosine and L-Glutamate + 3-(4-Hydroxyphenyl)pyruvate. L-Tyrosine + 2-Oxoglutarate <=> 3-(4-Hydroxyphenyl)pyruvate + L-Glutamate (R00734, EC 2.6.1.1). Catalysed by aspartate aminotransferase: NHE_0720.
* 2-Oxoglutarate => Succinyl-CoA. 2-Oxoglutarate + CoA + NAD+ <=> Succinyl-CoA + CO2 + NADH + H+ (R08549, EC 1.2.1.105). Catalysed by 2-oxoglutarate dehydrogenase E1 component: sucA (NHE_0559); 2-oxoglutarate dehydrogenase E2 component (dihydrolipoamide succinyltransferase): sucB (NHE_0528).
* 2-Oxoadipate => Glutaryl-CoA. 2-Oxoadipate + CoA + NAD+ <=> Glutaryl-CoA + CO2 + NADH + H+ (R01933, EC 1.2.1.-). Catalysed by 2-oxoglutarate dehydrogenase E2 component (dihydrolipoamide succinyltransferase): sucB.
* Pyruvate => Acetyl-CoA. Pyruvate + CoA + NAD+ <=> Acetyl-CoA + CO2 + NADH + H+ (R00209, EC 1.2.1.104). Catalysed by pyruvate dehydrogenase E1 component subunit alpha: pdhA (NHE_0761); pyruvate dehydrogenase E1 component subunit beta: NHE_0710; pyruvate dehydrogenase E2 component (dihydrolipoyllysine-residue acetyltransferase): NHE_0908.
* Oxaloacetate <=> L-Aspartate. L-Aspartate + 2-Oxoglutarate <=> Oxaloacetate + L-Glutamate (R00355, EC 2.6.1.1). Catalysed by aspartate aminotransferase: NHE_0720.

This pathway is 2-Oxocarboxylic acid metabolism - Neorickettsia helminthoeca.
KEGG pathway nhm01210
Class: Pathway map

[Modules complete in this genome]
* Citrate cycle, first carbon oxidation, oxaloacetate => 2-oxoglutarate (M00010)
* Citrate cycle, second carbon oxidation, 2-oxoglutarate => oxaloacetate (M00011)
